communityA_1367212_3_modelXA_1000569_4_model (LuisSoares/MMinte): Reactions with no subsystem (part 12 of 13)
Organism: [Clostridium] cellulosi CS-4-4
1978 reactions and 1586 genes.

reaction | equation | compartment | EC | gene rule | PMID
modelB_rxn05375_c0: 10 methyl dodecanoyl ACP malonyl acyl carrier protein C acyltransferase decarboxylating | Malonyl acyl carrierprotein + 10 methyl dodecanoyl ACP => CO2 + ACP + 12 methyl 3 oxo tetra decanoyl ACP | cytosol_0 | - | (fig|1000569.4.peg.1082) and (fig|1000569.4.peg.1077) | -
modelB_rxn05376_c0: 12 methyl 3 oxo tetra decanoyl ACP NADP oxidoreductase | NADPH + H + 12 methyl 3 oxo tetra decanoyl ACP <=> NADP + 12 methyl 3 hydroxy tetra decanoyl ACP | cytosol_0 | - | (fig|1000569.4.peg.939) or (fig|1000569.4.peg.1080) | -
modelB_rxn05377_c0: 12 methyl 3 hydroxy tetra decanoyl ACP hydro lyase | 12 methyl 3 hydroxy tetra decanoyl ACP => H2O + 12 methyl trans tetra dec 2 enoyl ACP | cytosol_0 | - | unknown gene | -
modelB_rxn05437_c0: 12 methyl trans tetra dec 2 enoyl ACP NAD oxidoreductase A specific | NADH + H + 12 methyl trans tetra dec 2 enoyl ACP => NAD + 12 methyl tetra decanoyl ACP | cytosol_0 | - | unknown gene | -
modelB_rxn05379_c0: 12 methyl tetra decanoyl ACP malonyl acyl carrier protein C acyltransferase decarboxylating | Malonyl acyl carrierprotein + 12 methyl tetra decanoyl ACP => CO2 + ACP + 14 methyl 3 oxo hexa decanoyl ACP | cytosol_0 | - | (fig|1000569.4.peg.1082) and (fig|1000569.4.peg.1077) | -
modelB_rxn05380_c0: 14 methyl 3 oxo hexa decanoyl ACP NADP oxidoreductase | NADPH + H + 14 methyl 3 oxo hexa decanoyl ACP <=> NADP + 14 methyl 3 hydroxy hexa decanoyl ACP | cytosol_0 | - | (fig|1000569.4.peg.939) or (fig|1000569.4.peg.1080) | -
modelB_rxn05381_c0: 14 methyl 3 hydroxy hexa decanoyl ACP hydro lyase | 14 methyl 3 hydroxy hexa decanoyl ACP => H2O + 14 methyl trans hexa dec 2 enoyl ACP | cytosol_0 | - | unknown gene | -
modelB_rxn05382_c0: 14 methyl trans hexa dec 2 enoyl ACP NADP oxidoreductase A specific | NADPH + H + 14 methyl trans hexa dec 2 enoyl ACP => NADP + 14 methyl hexa decanoyl ACP | cytosol_0 | - | unknown gene | -
modelB_rxn05346_c0: butyryl acyl carrier protein malonyl acyl carrier protein C acyltransferase decarboxylating | Butyryl ACP + Malonyl acyl carrierprotein => CO2 + 3 Oxohexanoyl acp + ACP | cytosol_0 | - | ((fig|1000569.4.peg.1082) and (fig|1000569.4.peg.1077)) or RefSeq.1000569.4.NZ_AFUG01000021.CDS.55901.57082.rev | -
modelB_rxn05337_c0: 3R 3 Hydroxyhexanoyl acyl carrier protein NADP oxidoreductase | NADP + D 3 Hydroxyhexanoyl acp <=> NADPH + 3 Oxohexanoyl acp | cytosol_0 | - | ((fig|1000569.4.peg.939) or (fig|1000569.4.peg.1080)) or RefSeq.1000569.4.NZ_AFUG01000035.CDS.104612.105355.rev or RefSeq.1000569.4.NZ_AFUG01000021.CDS.55901.57082.rev | -
modelB_rxn05350_c0: hexanoyl acyl carrier protein malonyl acyl carrier protein C acyltransferase decarboxylating | H + Hexanoyl ACP + Malonyl acyl carrierprotein => CO2 + 3 oxooctanoyl acp + ACP | cytosol_0 | - | ((fig|1000569.4.peg.1082) and (fig|1000569.4.peg.1077)) or RefSeq.1000569.4.NZ_AFUG01000021.CDS.55901.57082.rev | -
modelB_rxn05341_c0: 3R 3 Hydroxyoctanoyl acyl carrier protein NADP oxidoreductase | NADP + R 3 Hydroxyoctanoyl acyl carrier protein <=> NADPH + H + 3 oxooctanoyl acp | cytosol_0 | - | ((fig|1000569.4.peg.939) or (fig|1000569.4.peg.1080)) or RefSeq.1000569.4.NZ_AFUG01000035.CDS.104612.105355.rev or RefSeq.1000569.4.NZ_AFUG01000021.CDS.55901.57082.rev | -
modelB_rxn05413_c0: 4 methyl pentanoyl ACP malonyl acyl carrier protein C acyltransferase decarboxylating | Malonyl acyl carrierprotein + 4 methyl pentanoyl ACP => CO2 + ACP + 6 methyl 3 oxo heptanoyl ACP | cytosol_0 | - | (fig|1000569.4.peg.1082) and (fig|1000569.4.peg.1077) | -
modelB_rxn05414_c0: 6 methyl 3 oxo heptanoyl ACP NADP oxidoreductase | NADPH + H + 6 methyl 3 oxo heptanoyl ACP <=> NADP + 6 methyl 3 hydroxy heptanoyl ACP | cytosol_0 | - | (fig|1000569.4.peg.939) or (fig|1000569.4.peg.1080) | -
modelB_rxn05417_c0: 6 methyl heptanoyl ACP malonyl acyl carrier protein C acyltransferase decarboxylating | Malonyl acyl carrierprotein + 6 methyl heptanoyl ACP => CO2 + ACP + 8 methyl 3 oxo nonanoyl ACP | cytosol_0 | - | (fig|1000569.4.peg.1082) and (fig|1000569.4.peg.1077) | -
modelB_rxn05418_c0: 8 methyl 3 oxo nonanoyl ACP NADP oxidoreductase | NADPH + H + 8 methyl 3 oxo nonanoyl ACP <=> NADP + 8 methyl 3 hydroxy nonanoyl ACP | cytosol_0 | - | (fig|1000569.4.peg.939) or (fig|1000569.4.peg.1080) | -
modelB_rxn05348_c0: Decanoyl acyl carrier protein malonyl acyl carrier protein C acyltransferase decarboxylating | Decanoyl ACP + Malonyl acyl carrierprotein => CO2 + 3 oxododecanoyl acp + ACP | cytosol_0 | - | ((fig|1000569.4.peg.1082) and (fig|1000569.4.peg.1077)) or RefSeq.1000569.4.NZ_AFUG01000021.CDS.55901.57082.rev | -
modelB_rxn05340_c0: 3R 3 Hydroxydodecanoyl acyl carrier protein NADP oxidoreductase | NADP + D 3 Hydroxydodecanoyl acp <=> NADPH + 3 oxododecanoyl acp | cytosol_0 | - | ((fig|1000569.4.peg.939) or (fig|1000569.4.peg.1080)) or RefSeq.1000569.4.NZ_AFUG01000035.CDS.104612.105355.rev or RefSeq.1000569.4.NZ_AFUG01000021.CDS.55901.57082.rev | -
modelB_rxn05345_c0: dodecanoyl acyl carrier protein malonyl acyl carrier protein C acyltransferase decarboxylating | Dodecanoyl ACP + Malonyl acyl carrierprotein => CO2 + 3 oxotetradecanoyl acp + ACP | cytosol_0 | - | ((fig|1000569.4.peg.1082) and (fig|1000569.4.peg.1077)) or RefSeq.1000569.4.NZ_AFUG01000021.CDS.55901.57082.rev | -
modelB_rxn05342_c0: 3R 3 Hydroxytetradecanoyl acyl carrier protein NADP oxidoreductase | NADP + HMA <=> NADPH + 3 oxotetradecanoyl acp | cytosol_0 | - | ((fig|1000569.4.peg.939) or (fig|1000569.4.peg.1080)) or RefSeq.1000569.4.NZ_AFUG01000035.CDS.104612.105355.rev or RefSeq.1000569.4.NZ_AFUG01000021.CDS.55901.57082.rev | -
modelB_rxn05429_c0: 12 methyl tridecanoyl ACP malonyl acyl carrier protein C acyltransferase decarboxylating | Malonyl acyl carrierprotein + 12 methyl tridecanoyl ACP => CO2 + ACP + 14 methyl 3 oxo pentadecanoyl ACP | cytosol_0 | - | (fig|1000569.4.peg.1082) and (fig|1000569.4.peg.1077) | -
modelB_rxn05430_c0: 14 methyl 3 oxo pentadecanoyl ACP NADP oxidoreductase | NADPH + H + 14 methyl 3 oxo pentadecanoyl ACP <=> NADP + 14 methyl 3 hydroxy pentadecanoyl ACP | cytosol_0 | - | (fig|1000569.4.peg.939) or (fig|1000569.4.peg.1080) | -
modelB_rxn05388_c0: 5 methyl hexanoyl ACP malonyl acyl carrier protein C acyltransferase decarboxylating | Malonyl acyl carrierprotein + 5 methyl hexanoyl ACP => CO2 + ACP + 7 methyl 3 oxo octanoyl ACP | cytosol_0 | - | (fig|1000569.4.peg.1082) and (fig|1000569.4.peg.1077) | -
modelB_rxn05389_c0: 7 methyl 3 oxo octanoyl ACP NADP oxidoreductase | NADPH + H + 7 methyl 3 oxo octanoyl ACP <=> NADP + 7 methyl 3 hydroxy octanoyl ACP | cytosol_0 | - | (fig|1000569.4.peg.939) or (fig|1000569.4.peg.1080) | -
modelB_rxn05390_c0: 7 methyl 3 hydroxy octanoyl ACP hydro lyase | 7 methyl 3 hydroxy octanoyl ACP => H2O + 7 methyl trans oct 2 enoyl ACP | cytosol_0 | - | unknown gene | -
modelB_rxn05391_c0: 7 methyl trans oct 2 enoyl ACP NADP oxidoreductase A specific | NADPH + H + 7 methyl trans oct 2 enoyl ACP => NADP + 7 methyl octanoyl ACP | cytosol_0 | - | unknown gene | -
modelB_rxn05363_c0: 4 methyl hexanoyl ACP malonyl acyl carrier protein C acyltransferase decarboxylating | Malonyl acyl carrierprotein + 4 methyl hexanoyl ACP => CO2 + ACP + 6 methyl 3 oxo octanoyl ACP | cytosol_0 | - | (fig|1000569.4.peg.1082) and (fig|1000569.4.peg.1077) | -
modelB_rxn05364_c0: 6 methyl 3 oxo octanoyl ACP NADP oxidoreductase | NADPH + H + 6 methyl 3 oxo octanoyl ACP <=> NADP + 6 methyl 3 hydroxy octanoyl ACP | cytosol_0 | - | (fig|1000569.4.peg.939) or (fig|1000569.4.peg.1080) | -
modelB_rxn05365_c0: 6 methyl 3 hydroxy octanoyl ACP hydro lyase | 6 methyl 3 hydroxy octanoyl ACP => H2O + 6 methyl trans oct 2 enoyl ACP | cytosol_0 | - | unknown gene | -
modelB_rxn05434_c0: 6 methyl trans oct 2 enoyl ACP NAD oxidoreductase A specific | NADH + H + 6 methyl trans oct 2 enoyl ACP => NAD + 6 methyl octanoyl ACP | cytosol_0 | - | unknown gene | -
modelB_rxn05460_c0: 3 Oxooctodecanoyl ACP malonyl acyl carrier protein C acyltransferase decarboxylating | hexadecanoyl acp + Malonyl acyl carrierprotein => CO2 + ACP + 3 Oxooctodecanoyl ACP | cytosol_0 | - | (fig|1000569.4.peg.1082) and (fig|1000569.4.peg.1077) | -
modelB_rxn05461_c0: 3 Hydroxyoctodecanoyl ACP NADP oxidoreductase | NADPH + H + 3 Oxooctodecanoyl ACP <=> NADP + 3 Hydroxyoctodecanoyl ACP | cytosol_0 | - | (fig|1000569.4.peg.939) or (fig|1000569.4.peg.1080) | -
modelB_rxn05344_c0: Tetradecanoyl acyl carrier protein malonyl acyl carrier protein C acyltransferase decarboxylating | Myristoyl ACP + Malonyl acyl carrierprotein => CO2 + 3 oxohexadecanoyl acp + ACP | cytosol_0 | - | ((fig|1000569.4.peg.1082) and (fig|1000569.4.peg.1077)) or RefSeq.1000569.4.NZ_AFUG01000021.CDS.55901.57082.rev | -
modelB_rxn05336_c0: 3R 3 Hydroxypalmitoyl acyl carrier protein NADP oxidoreductase | NADP + R 3 hydroxypalmitoyl acyl carrierprotein <=> NADPH + 3 oxohexadecanoyl acp | cytosol_0 | - | ((fig|1000569.4.peg.939) or (fig|1000569.4.peg.1080)) or RefSeq.1000569.4.NZ_AFUG01000035.CDS.104612.105355.rev or RefSeq.1000569.4.NZ_AFUG01000021.CDS.55901.57082.rev | -
modelB_rxn05421_c0: 8 methyl nonanoyl ACP malonyl acyl carrier protein C acyltransferase decarboxylating | Malonyl acyl carrierprotein + 8 methyl nonanoyl ACP => CO2 + ACP + 10 methyl 3 oxo undecanoyl ACP | cytosol_0 | - | (fig|1000569.4.peg.1082) and (fig|1000569.4.peg.1077) | -
modelB_rxn05422_c0: 10 methyl 3 oxo undecanoyl ACP NADP oxidoreductase | NADPH + H + 10 methyl 3 oxo undecanoyl ACP <=> NADP + 10 methyl 3 hydroxy undecanoyl ACP | cytosol_0 | - | (fig|1000569.4.peg.939) or (fig|1000569.4.peg.1080) | -
modelB_rxn05343_c0: Octanoyl acyl carrier protein malonyl acyl carrier protein C acyltransferase decarboxylating | Octanoyl ACP + Malonyl acyl carrierprotein => CO2 + 3 oxodecanoyl acp + ACP | cytosol_0 | - | ((fig|1000569.4.peg.1082) and (fig|1000569.4.peg.1077)) or RefSeq.1000569.4.NZ_AFUG01000021.CDS.55901.57082.rev | -
modelB_rxn05338_c0: 3R 3 Hydroxydecanoyl acyl carrier protein NADP oxidoreductase | NADP + R 3 Hydroxydecanoyl acyl carrier protein <=> NADPH + H + 3 oxodecanoyl acp | cytosol_0 | - | ((fig|1000569.4.peg.939) or (fig|1000569.4.peg.1080)) or RefSeq.1000569.4.NZ_AFUG01000035.CDS.104612.105355.rev or RefSeq.1000569.4.NZ_AFUG01000021.CDS.55901.57082.rev | -
modelB_rxn05425_c0: 10 methyl undecanoyl ACP malonyl acyl carrier protein C acyltransferase decarboxylating | Malonyl acyl carrierprotein + 10 methyl undecanoyl ACP => CO2 + ACP + 12 methyl 3 oxo tridecanoyl ACP | cytosol_0 | - | (fig|1000569.4.peg.1082) and (fig|1000569.4.peg.1077) | -
modelB_rxn05426_c0: 12 methyl 3 oxo tridecanoyl ACP NADP oxidoreductase | NADPH + H + 12 methyl 3 oxo tridecanoyl ACP <=> NADP + 12 methyl 3 hydroxy tridecanoyl ACP | cytosol_0 | - | (fig|1000569.4.peg.939) or (fig|1000569.4.peg.1080) | -
modelB_rxn05385_c0: 5 methyl 3 oxo hexanoyl ACP NADP oxidoreductase | NADPH + H + 5 methyl 3 oxo hexanoyl ACP <=> NADP + 5 methyl 3 hydroxy hexanoyl ACP | cytosol_0 | - | (fig|1000569.4.peg.939) or (fig|1000569.4.peg.1080) | -
modelB_rxn05386_c0: 5 methyl 3 hydroxy hexanoyl ACP hydro lyase | 5 methyl 3 hydroxy hexanoyl ACP => H2O + 5 methyl trans hex 2 enoyl ACP | cytosol_0 | - | unknown gene | -
modelB_rxn05387_c0: 5 methyl trans hex 2 enoyl ACP NADP oxidoreductase A specific | NADPH + H + 5 methyl trans hex 2 enoyl ACP => NADP + 5 methyl hexanoyl ACP | cytosol_0 | - | unknown gene | -
modelB_rxn00322_c0: L lysine carboxy lyase cadaverine forming | L Lysine + H => CO2 + Cadaverine | cytosol_0 | - | fig|1000569.4.peg.588 | -
modelB_rxn00313_c0: meso 2 6 diaminoheptanedioate carboxy lyase L lysine forming | H + meso 2 6 Diaminopimelate <=> CO2 + L Lysine | cytosol_0 | - | fig|1000569.4.peg.977 | -
modelB_rxn02832_c0: 1R 6R 6 hydroxy 2 succinylcyclohexa 2 4 diene 1 carboxylate hydrolyase 2 succinylbenzoate forming | SHCHC => H2O + Succinylbenzoate | cytosol_0 | - | unknown gene | -
modelB_rxn02831_c0: O Succinylbenzoate CoA ligase AMP forming | ATP + CoA + Succinylbenzoate => PPi + AMP + H + Succinylbenzoyl CoA | cytosol_0 | - | unknown gene | -
modelB_rxn02898_c0: O Succinylbenzoyl CoA 1 4 dihydroxy 2 naphthoate lyase | Succinylbenzoyl CoA => CoA + 1 4 Dihydroxy 2 naphthoate | cytosol_0 | - | unknown gene | -
modelB_rxn07189_c0: carbon monoxide water ferredoxin oxidoreductase | H2O + CO + Oxidizedferredoxin <=> CO2 + 3 H + Reducedferredoxin | cytosol_0 | - | RefSeq_._1000569_._4_._NZ_AFUG01000034_._CDS_._2551_._3618_._rev | -
modelB_rxn03841_c0: 4 amino 4 deoxychorismate pyruvate lyase | ADC => Pyruvate + H + ABEE | cytosol_0 | - | fig|1000569.4.peg.1 | -
modelB_rxn00305_c0: GTP oxaloacetate carboxy lyase adding GTPphosphoenolpyruvate forming | Oxaloacetate + GTP => CO2 + GDP + Phosphoenolpyruvate | cytosol_0 | - | (fig|1000569.4.peg.877) or (fig|1000569.4.peg.876) | -
modelB_rxn00162_c0: oxaloacetate carboxy lyase pyruvate forming | Oxaloacetate + H => CO2 + Pyruvate | cytosol_0 | - | fig|1000569.4.peg.554 | -
modelB_rxn01485_c0: D Glucosamine 1 phosphate 1 6 phosphomutase | D Glucosamine1 phosphate <=> D Glucosamine phosphate | cytosol_0 | - | (fig|1000569.4.peg.306) or RefSeq.1000569.4.NZ_AFUG01000008.CDS.21043.22398.rev | -
modelB_rxn00966_c0: chorismate pyruvate lyase 4 hydroxybenzoate forming | Chorismate => Pyruvate + 4 Hydroxybenzoate | cytosol_0 | - | unknown gene | -
modelB_rxn00921_c0: 4 hydroxybenzoate carboxy lyase phenol forming | H + 4 Hydroxybenzoate <=> CO2 + Phenol | cytosol_0 | - | RefSeq.1000569.4.NZ_AFUG01000036.CDS.59081.59719.rev or (fig|1000569.4.peg.1146) | -
modelB_rxn01258_c0: chorismate hydroxymutase | Chorismate => Isochorismate | cytosol_0 | - | unknown gene | -
modelB_rxn00988_c0: Acetoacetate CoA ligase AMP forming | ATP + CoA + Acetoacetate => PPi + AMP + H + Acetoacetyl CoA | cytosol_0 | - | (fig|1000569.4.peg.848) and unknown gene | -
modelB_rxn04000_c0: acetone carbon dioxide ligase AMP forming | 2 H2O + ATP + CO2 + Acetone <=> 2 Phosphate + AMP + 4 H + Acetoacetate | cytosol_0 | - | RefSeq_._1000569_._4_._NZ_AFUG01000008_._CDS_._127675_._129672_._rev | -
modelB_rxn03057_c0: 5 Methylthio 5 deoxy D ribose 1 phosphate ketol isomerase | methylthioribose 1 phosphate <=> methylthioribulose 1 phosphate | cytosol_0 | - | fig|1000569.4.peg.951 | -
modelB_rxn00055_c0: S adenosyl L methionine S adenosyl L methionine 3 amino 3 carboxypropyltransferase | 3 S Adenosyl L methionine <=> 4 H + 3 5 Methylthioadenosine + Nicotianamine | cytosol_0 | - | fig|1000569.4.peg.1496 | -
modelB_rxn00125_c0: S Adenosyl L methionine hydrolase | H + 5 Methylthioadenosine + L Homoserine => H2O + S Adenosyl L methionine | cytosol_0 | - | unknown gene | -
modelB_rxn10094_c0: S adenosylmethione 2 demethylmenaquinone methyltransferase | S Adenosyl L methionine + 2 Demethylmenaquinone 8 => S Adenosyl homocysteine + H + Menaquinone 8 | cytosol_0 | - | fig|1000569.4.peg.1490 | -
modelB_rxn08793_c0: L Lactate dehydrogenase menaquinone | L Lactate + Menaquinone 8 => Pyruvate + Menaquinol 8 | cytosol_0 | - | (fig|1000569.4.peg.1298) or (fig|1000569.4.peg.1166) or (fig|1000569.4.peg.757) | -
modelB_rxn08656_c0: Glycolate oxidase | Glycolate + Menaquinone 8 => Glyoxalate + Menaquinol 8 | cytosol_0 | - | unknown gene and ((fig|1000569.4.peg.1427) or (fig|1000569.4.peg.792) or (fig|1000569.4.peg.1021) or (fig|1000569.4.peg.1057)) and unknown gene | -
modelB_rxn05734_c0: aldehyde dehydrogenase glyoxylate NAD | H2O + NAD + Glyoxalate <=> NADH + 2 H + Oxalate | cytosol_0 | - | fig|1000569.4.peg.30 | -
modelB_rxn01135_c0: Oxalate CoA ligase AMP forming | ATP + CoA + Oxalate <=> PPi + AMP + Oxalyl CoA | cytosol_0 | - | fig|1000569.4.peg.746 | -
modelB_rxn08655_c0: Glycolate oxidase | Glycolate + Ubiquinone 8 <=> Glyoxalate + Ubiquinol 8 | cytosol_0 | - | unknown gene and ((fig|1000569.4.peg.1427) or (fig|1000569.4.peg.792) or (fig|1000569.4.peg.1021) or (fig|1000569.4.peg.1057)) and unknown gene | -
modelB_rxn02312_c0: S Adenosyl L methionine 8 amino 7 oxononanoate aminotransferase | S Adenosyl L methionine + 8 Amino 7 oxononanoate <=> 7 8 Diaminononanoate + S Adenosyl 4 methylthio 2 oxobutanoate | cytosol_0 | - | fig|1000569.4.peg.1296 | -
modelB_rxn02277_c0: 7 8 Diaminononanoate carbon dioxide cyclo ligase | ATP + CO2 + 7 8 Diaminononanoate => ADP + Phosphate + 3 H + Dethiobiotin | cytosol_0 | - | fig|1000569.4.peg.1295 | -
modelB_rxn04674_c0: R06859 | S Adenosyl L methionine + Demethylphylloquinone => S Adenosyl homocysteine + H + Vitamin K1 | cytosol_0 | - | (fig|1000569.4.peg.1490) or (fig|1000569.4.peg.1490) | -
modelB_rxn00127_c0: S adenosyl L methionine carboxy lyase 5 deoxy 5 adenosyl3 aminopropylmethylsulfonium forming | S Adenosyl L methionine + H => CO2 + S Adenosylmethioninamine | cytosol_0 | - | fig|1000569.4.peg.930 | -
modelB_rxn02287_c0: S adenosyl L methionine uroporphyrin III C methyltransferase | 2 S Adenosyl L methionine + UroporphyrinogenIII => 2 S Adenosyl homocysteine + H + Precorrin 2 | cytosol_0 | - | unknown gene | -
modelB_rxn02774_c0: S Adenosyl L methionine uroporphyrin III C methyltransferase | NAD + Precorrin 2 => NADH + 2 H + Sirohydrochlorin | cytosol_0 | - | unknown gene | -
modelB_rxn04045_c0: sirohydrochlorin cobalt lyase | Co2 + Sirohydrochlorin <=> 2 H + Cobalt precorrin 2 | cytosol_0 | - | fig|1000569.4.peg.1347 | -
modelB_rxn02056_c0: S Adenosyl L methionine uroporphyrin III C methyltransferase | Sirohydrochlorin + Fe2 => 2 H + Siroheme | cytosol_0 | - | unknown gene | -
modelB_rxn01652_c0: S Aminomethyldihydrolipoylprotein 6S tetrahydrofolate aminomethyltransferase ammonia forming | H2O + 5 10 Methenyltetrahydrofolate <=> H + 5 Formyltetrahydrofolate | cytosol_0 | - | (fig|1000569.4.peg.1185) or RefSeq.1000569.4.NZ_AFUG01000038.CDS.39911.40522.fwd | -
modelB_rxn01653_c0: 5 Formyltetrahydrofolate cyclo ligase ADP forming | ATP + 5 Formyltetrahydrofolate => ADP + Phosphate + 5 10 Methenyltetrahydrofolate | cytosol_0 | - | (fig|1000569.4.peg.684) or RefSeq.1000569.4.NZ_AFUG01000021.CDS.36629.37228.fwd | -
modelB_rxn00832_c0: IMP 1 2 hydrolase decyclizing | H2O + IMP <=> FAICAR | cytosol_0 | - | ((fig|1000569.4.peg.1186) or (fig|1000569.4.peg.360) or (fig|1000569.4.peg.359)) and ((fig|1000569.4.peg.1186) or (fig|1000569.4.peg.360) or (fig|1000569.4.peg.359)) | -
modelB_rxn08657_c0: Glycolate oxidase | Glycolate + 2 Demethylmenaquinone 8 => Glyoxalate + 2 Demethylmenaquinol 8 | cytosol_0 | - | unknown gene and ((fig|1000569.4.peg.1427) or (fig|1000569.4.peg.792) or (fig|1000569.4.peg.1021) or (fig|1000569.4.peg.1057)) and unknown gene | -
modelB_rxn03150_c0: R04594 | H2O + alpha Ribazole 5 phosphate => Phosphate + alpha Ribazole | cytosol_0 | - | unknown gene | -
modelB_rxn10254_c0: anteisoheptadecanoyl Diacylglycerol kinase | ADP + 1 2 dianteisoheptadecanoyl sn glycerol 3 phosphate => ATP + 1 2 Dianteisoheptadecanoyl sn glycerol | cytosol_0 | - | unknown gene | -
modelB_rxn10284_c0: anteisoheptadecanoyl UDP glucosyltransferase monoglucosyl | UDP glucose + 1 2 Dianteisoheptadecanoyl sn glycerol => UDP + Monoglucosyl 1 2 dianteisoheptadecanoylglycerol | cytosol_0 | - | unknown gene | -
modelB_rxn10275_c0: anteisoheptadecanoyl UDP glucosyltransferase diglucosyl | UDP glucose + Monoglucosyl 1 2 dianteisoheptadecanoylglycerol => UDP + Diglucosyl 1 2 dianteisoheptadecanoylglycerol | cytosol_0 | - | unknown gene | -
modelB_rxn05410_c0: 4 methyl 3 oxo pentanoyl ACP NADP oxidoreductase | NADPH + H + 4 methyl 3 oxo pentanoyl ACP <=> NADP + 4 methyl 3 hydroxy pentanoyl ACP | cytosol_0 | - | (fig|1000569.4.peg.939) or (fig|1000569.4.peg.1080) | -
modelB_rxn05360_c0: 4 methyl 3 oxo hexanoyl ACP NADP oxidoreductase | NADPH + H + 4 methyl 3 oxo hexanoyl ACP <=> NADP + 4 methyl 3 hydroxy hexanoyl ACP | cytosol_0 | - | (fig|1000569.4.peg.939) or (fig|1000569.4.peg.1080) | -
modelB_rxn05361_c0: 4 methyl 3 hydroxy hexanoyl ACP hydro lyase | 4 methyl 3 hydroxy hexanoyl ACP => H2O + 4 methyl trans hex 2 enoyl ACP | cytosol_0 | - | unknown gene | -
modelB_rxn05362_c0: 4 methyl trans hex 2 enoyl ACP NADP oxidoreductase A specific | NADPH + H + 4 methyl trans hex 2 enoyl ACP => NADP + 4 methyl hexanoyl ACP | cytosol_0 | - | unknown gene | -
modelB_rxn03120_c0: UDP apiose apigenin 7 O beta D glucoside 2 O beta D apiofuranosyltransferase | UDP apiose + Cosmetin <=> UDP + Apiin | cytosol_0 | - | (fig|1000569.4.peg.682) or RefSeq.1000569.4.NZ_AFUG01000021.CDS.35100.36206.fwd | -
modelB_rxn04271_c0: trans 2 Methyl 5 isopropylhexa 2 5 dienal dehydrogenase | H2O + NAD + trans 2 Methyl 5 isopropylhexa 2 5 dienal <=> NADH + 2 H + trans 2 Methyl 5 isopropylhexa 2 5 dienoic acid | cytosol_0 | - | RefSeq.1000569.4.NZ_AFUG01000035.CDS.8572.9606.rev or (fig|1000569.4.peg.981) | -
modelB_rxn13783_c0: DNA replication | => DNA replication | cytosol_0 | - | (fig|1000569.4.peg.582) and (fig|1000569.4.peg.1331) and (RefSeq.1000569.4.NZ_AFUG01000020.CDS.4203.6014.fwd or (fig|1000569.4.peg.628)) and unknown genes and ((fig|1000569.4.peg.23) or (fig|1000569.4.peg.561)) and (fig|1000569.4.peg.578) and (fig|1000569.4.peg.1372) and (RefSeq.1000569.4.NZ_AFUG01000036.CDS.26534.27118.rev or (fig|1000569.4.peg.1115)) and unknown genes and (fig|1000569.4.peg.1116) and unknown gene and ((fig|1000569.4.peg.924) or RefSeq.1000569.4.NZ_AFUG01000032.CDS.52470.54740.rev) and ((fig|1000569.4.peg.1337) or RefSeq.1000569.4.NZ_AFUG01000043.CDS.43813.45309.rev) and (fig|1000569.4.peg.1323) and (fig|1000569.4.peg.398) and (fig|1000569.4.peg.1336) and (fig|1000569.4.peg.879) and (fig|1000569.4.peg.942) and unknown genes | -
modelB_rxn03046_c0: ATP guanidinoethyyl methyl phosphate phosphotransferase | ATP + Guanidinoethyl methyl phosphate <=> ADP + H + N Phosphoguanidinoethyl methyl phosphate | cytosol_0 | - | fig|1000569.4.peg.500 | -
modelB_rxn01219_c0: ATP dCMP phosphotransferase | ATP + H + dCMP <=> ADP + dCDP | cytosol_0 | - | RefSeq.1000569.4.NZ_AFUG01000036.CDS.23922.24593.rev or (fig|1000569.4.peg.1112) | -
modelB_rxn10126_c0: succinate dehyrdogenase | FADH2 + Ubiquinone 8 => FAD + H + Ubiquinol 8 | cytosol_0 | - | (fig|1000569.4.peg.277) and ((fig|1000569.4.peg.278) or RefSeq.1000569.4.NZ_AFUG01000007.CDS.125420.126964.rev) | -
modelB_rxn03463_c0: R05113 | CMP N acetylneuraminate + GT1a <=> CMP + H + GQ1 | cytosol_0 | - | fig|1000569.4.peg.988 | -
modelB_rxn05334_c0: 3R 3 Hydroxybutanoyl acyl carrier protein hydro lyase | R 3 Hydroxyoctanoyl acyl carrier protein <=> H2O + 2E Octenoyl acp | cytosol_0 | - | RefSeq_._1000569_._4_._NZ_AFUG01000021_._CDS_._55901_._57082_._rev | -
modelB_rxn05325_c0: Octanoyl acyl carrier protein malonyl CoA C acyltransferasedecarboxylating oxoacyl and enoyl reducing | NADH + H + 2E Octenoyl acp => NAD + Octanoyl ACP | cytosol_0 | - | RefSeq_._1000569_._4_._NZ_AFUG01000021_._CDS_._55901_._57082_._rev | -
modelB_rxn02090_c0: Creatinine iminohydrolase | H2O + H + Creatinine <=> NH3 + N Methylhydantoin | cytosol_0 | - | RefSeq.1000569.4.NZ_AFUG01000032.CDS.35137.35664.fwd or ((fig|1000569.4.peg.777) or (fig|1000569.4.peg.1090)) | -
modelB_rxn00165_c0: L serine ammonia lyase | L Serine => NH3 + Pyruvate | cytosol_0 | - | (fig|1000569.4.peg.1475) and (fig|1000569.4.peg.1476) | -
modelB_rxn05814_c0: ATP nucleoside phosphate phosphotransferase | ATP + Nucleoside phosphate <=> ADP + NDP | cytosol_0 | - | (fig|1000569.4.peg.874) or RefSeq.1000569.4.NZ_AFUG01000032.CDS.4097.4708.fwd | -
modelB_rxn03667_c0: 2 Hydroxy 6 oxo octa 2 4 dienoate acylhydrolase | H2O + 2 Hydroxy 6 oxo octa 2 4 dienoate <=> H + Propionate + Oxopent 4 enoate | cytosol_0 | - | fig|1000569.4.peg.94 | -
modelB_rxn03666_c0: 2 hydroxy 6 oxo 2 aminophenyl hexa 2 4 dienoate benzoylhydrolase | H2O + 2 Hydroxy 6 oxo 2 aminophenyl hexa 2 4 dienoate <=> H + Anthranilate + Oxopent 4 enoate | cytosol_0 | - | fig|1000569.4.peg.94 | -
modelB_rxn07609_c0: R07802 | H2O + 2 Hydroxy 6 oxo 6 2 carboxyphenyl hexa 2 4 dienoate <=> H + Oxopent 4 enoate + Phthalate | cytosol_0 | - | fig|1000569.4.peg.94 | -
modelB_rxn03665_c0: 2 Hydroxy 6 oxo 7 methylocta 2 4 dienoate acylhydrolase | H2O + 2 Hydroxy 6 oxo 7 methylocta 2 4 dienoate <=> H + Oxopent 4 enoate + Isobutyrate | cytosol_0 | - | fig|1000569.4.peg.94 | -
modelB_rxn03915_c0: 2 formylbenzoate NAD oxidoreductase | H2O + NAD + o Formylbenzoic acid <=> NADH + 2 H + Phthalate | cytosol_0 | - | RefSeq.1000569.4.NZ_AFUG01000035.CDS.8572.9606.rev or (fig|1000569.4.peg.981) | -
modelB_rxn00001_c0: diphosphate phosphohydrolase | H2O + PPi => 2 Phosphate + H | cytosol_0 | - | fig|1000569.4.peg.399 | -
modelB_rxn06425_c0: diphthine ammonia ligase ADP forming | ATP + NH3 + Diphthine <=> ADP + Phosphate + H + Diphthamide | cytosol_0 | - | RefSeq_._1000569_._4_._NZ_AFUG01000032_._CDS_._36573_._38483_._rev | -
modelB_rxn07577_c0: R07763 | NADPH + H + 3 Oxostearoyl acp <=> NADP + 3 Hydroxystearoyl acp | cytosol_0 | - | RefSeq_._1000569_._4_._NZ_AFUG01000035_._CDS_._104612_._105355_._rev | -
modelB_rxn08669_c0: Glycerophosphodiester phosphodiesterase | H2O + Glycerophosphoglycerol => H + Glycerol 3 phosphate + Glycerol | cytosol_0 | - | fig|1000569.4.peg.581 | -
modelB_rxn01739_c0: ATP shikimate 3 phosphotransferase | ATP + Shikimate <=> ADP + H + 3 phosphoshikimate | cytosol_0 | - | (fig|1000569.4.peg.895) or RefSeq.1000569.4.NZ_AFUG01000049.CDS.35577.36092.rev or RefSeq.1000569.4.NZ_AFUG01000032.CDS.25420.26007.fwd | -
modelB_rxn01974_c0: LL 2 6 Diaminoheptanedioate 2 epimerase | LL 2 6 Diaminopimelate <=> meso 2 6 Diaminopimelate | cytosol_0 | - | (fig|1000569.4.peg.1324) or RefSeq.1000569.4.NZ_AFUG01000043.CDS.29381.30154.rev | -
modelB_rxn00242_c0: guanosine 3 5 bisdiphosphate 3 diphosphohydrolase | H2O + Guanosine 3 5 bisdiphosphate => PPi + GDP | cytosol_0 | - | fig|1000569.4.peg.1253 | -
modelB_rxn01635_c0: 1 Pyrroline 4 hydroxy 2 carboxylate aminohydrolase decyclizing | NH3 + 2 5 Dioxopentanoate => H2O + H + 1 Pyrroline 4 hydroxy 2 carboxylate | cytosol_0 | - | fig|1000569.4.peg.1216 | -
modelB_rxn03185_c0: R04661 | CMP N acetylneuraminate + GD1a <=> CMP + H + GT1b | cytosol_0 | - | fig|1000569.4.peg.988 | -
modelB_rxn02687_c0: R03790 | NAD + R Mandelate <=> NADH + H + Benzoylformate | cytosol_0 | - | RefSeq.1000569.4.NZ_AFUG01000035.CDS.8572.9606.rev or (fig|1000569.4.peg.981) | -
modelB_rxn00097_c0: ATP AMP phosphotransferase | ATP + AMP + H <=> 2 ADP | cytosol_0 | - | ((fig|1000569.4.peg.532) or RefSeq.1000569.4.NZ_AFUG01000014.CDS.10743.11393.fwd) or (RefSeq.1000569.4.NZ_AFUG01000032.CDS.75238.76056.rev or RefSeq.1000569.4.NZ_AFUG01000018.CDS.35019.35825.fwd) | -
modelB_rxn07670_c0: hydroxycinnamoyl CoA anthocyanidin 3 5 diglucoside 5 O glucoside 6 O hydroxycinnamoyltransferase | 4 Coumaroyl CoA + Pelargonin <=> CoA + Pelargonidin 3 O beta D glucoside 5 O 6 coumaroyl beta D glucoside | cytosol_0 | - | fig|1000569.4.peg.1390 | -
modelB_rxn07875_c0: R08086 | H2O + NAD + Geranial <=> NADH + 2 H + Geranic acid | cytosol_0 | - | RefSeq.1000569.4.NZ_AFUG01000035.CDS.8572.9606.rev or (fig|1000569.4.peg.981) | -
modelB_rxn12638_c0: methionyl aminopeptidase | H2O + gly pro L => Glycine + L Proline | cytosol_0 | - | (fig|1000569.4.peg.533) or (fig|1000569.4.peg.1261) or (fig|1000569.4.peg.995) | -
modelB_rxn05127_c0: R07418 | H2O + NADP + gamma glutamyl gamma butyraldehyde => NADPH + 2 H + gamma Glutamyl GABA | cytosol_0 | - | RefSeq.1000569.4.NZ_AFUG01000035.CDS.8572.9606.rev or (fig|1000569.4.peg.981) | -
modelB_rxn05248_c0: FACOAL150anteiso | ATP + CoA + fa4 => PPi + AMP + fa4coa | cytosol_0 | - | fig|1000569.4.peg.848 | -
modelB_rxn00300_c0: GTP 7 8 8 9 dihydrolase diphosphate forming | 3 H2O + GTP => PPi + Formate + 3 H + 2 5 Diamino 6 5 phosphoribosylamino 4 pyrimidineone | cytosol_0 | - | (fig|1000569.4.peg.777) or (fig|1000569.4.peg.1090) | -
modelB_rxn02475_c0: 2 5 Diamino 6 hydroxy 4 5 phosphoribosylamino pyrimidine 2 aminohydrolase | H2O + H + 2 5 Diamino 6 5 phosphoribosylamino 4 pyrimidineone => NH3 + 5 Amino 6 5 phosphoribosylaminouracil | cytosol_0 | - | (fig|1000569.4.peg.1216) and (fig|1000569.4.peg.1216) | -
modelB_rxn02474_c0: 5 amino 6 5 phosphoribitylaminouracil NADP 1 oxidoreductase | NADP + 5 Amino 6 5 phosphoribitylaminouracil <=> NADPH + H + 5 Amino 6 5 phosphoribosylaminouracil | cytosol_0 | - | (fig|1000569.4.peg.1216) or (fig|1000569.4.peg.1216) | -
modelB_rxn08792_c0: lactate oxidation | L Lactate + Ubiquinone 8 => Pyruvate + Ubiquinol 8 | cytosol_0 | - | (fig|1000569.4.peg.1298) or (fig|1000569.4.peg.1166) or (fig|1000569.4.peg.757) | -
modelB_rxn07907_c0: 5 fluoromuconolactone lyase decyclizing | H + 2 Fluoro cis cis muconate <=> 5 Fluoromuconolactone | cytosol_0 | - | RefSeq_._1000569_._4_._NZ_AFUG01000032_._CDS_._32662_._33360_._fwd or RefSeq_._1000569_._4_._NZ_AFUG01000007_._CDS_._82651_._84363_._rev | -
modelB_rxn00433_c0: sarcosine oxygen oxidoreductase demethylating | H2O + O2 + Sarcosine => H2O2 + Glycine + Formaldehyde | cytosol_0 | - | (fig|1000569.4.peg.1498) and unknown gene | -
modelB_rxn05335_c0: 3R 3 Hydroxypalmitoyl acyl carrier protein hydro lyase | HMA <=> H2O + 2E Tetradecenoyl acp | cytosol_0 | - | RefSeq_._1000569_._4_._NZ_AFUG01000021_._CDS_._55901_._57082_._rev | -
modelB_rxn05323_c0: Tetradecanoyl acyl carrier protein malonyl CoA C acyltransferasedecarboxylating oxoacyl and enoyl reducing | NADH + 2 H + 2E Tetradecenoyl acp => NAD + Myristoyl ACP | cytosol_0 | - | RefSeq_._1000569_._4_._NZ_AFUG01000021_._CDS_._55901_._57082_._rev | -
modelB_rxn06848_c0: R05075 | Lauroyl KDO2 lipid IVA + Myristoyl ACP => kdo2 lipid a + ACP | cytosol_0 | - | RefSeq_._1000569_._4_._NZ_AFUG01000036_._CDS_._31635_._32531_._rev or RefSeq_._1000569_._4_._NZ_AFUG01000029_._CDS_._23463_._24374_._rev | -
modelB_rxn08710_c0: RXN0 5118c | 3 H + kdo2 lipid a + ADP L glycero D manno heptose <=> ADP + heptosyl kdo2 lipidA | cytosol_0 | - | fig|1000569.4.peg.338 | -
modelB_rxn00758_c0: sn Glycero 3 phosphocholine glycerophosphohydrolase | H2O + Glycerophosphocholine => H + Glycerol 3 phosphate + Choline | cytosol_0 | - | fig|1000569.4.peg.581 | -
modelB_rxn12191_c0: R08558 | NADP + Choline <=> NADPH + H + Betaine aldehyde | cytosol_0 | - | (fig|1000569.4.peg.366) or (fig|1000569.4.peg.1437) or (fig|1000569.4.peg.365) | -
modelB_rxn10770_c0: R08557 | NAD + Choline <=> NADH + H + Betaine aldehyde | cytosol_0 | - | (fig|1000569.4.peg.366) or (fig|1000569.4.peg.1437) or (fig|1000569.4.peg.365) | -
modelB_rxn02975_c0: CDP 3 6 dideoxy D glucose 2 epimerase | CDPparatose <=> CDPtyvelose | cytosol_0 | - | (fig|1000569.4.peg.640) or RefSeq.1000569.4.NZ_AFUG01000020.CDS.15447.16601.fwd | -
modelB_rxn03848_c0: Biuret amidohydrolase | H2O + H + Biuret <=> CO2 + NH3 + Urea | cytosol_0 | - | RefSeq.1000569.4.NZ_AFUG01000040.CDS.40928.41389.rev or (fig|1000569.4.peg.1224) | -
modelB_rxn00012_c0: sucrose sucrose 1 beta D fructosyltransferase | 2 Sucrose <=> D Glucose + 1F beta D Fructosylsucrose | cytosol_0 | - | (fig|1000569.4.peg.919) or RefSeq.1000569.4.NZ_AFUG01000032.CDS.45688.47145.rev | -
modelB_rxn00606_c0: alpha alpha Trehalose 6 phosphate phosphoglucohydrolase | D Glucose + D glucose 6 phosphate => H2O + Trehalose 6 phosphate | cytosol_0 | - | unknown gene | -
modelB_rxn00605_c0: UDP glucose D glucose 6 phosphate 1 alpha D glucosyltransferase | UDP + Trehalose 6 phosphate => UDP glucose + D glucose 6 phosphate | cytosol_0 | - | unknown gene | -
modelB_rxn02544_c0: UDPglucose vitexin 2 O beta D glucosyltransferase | UDP glucose + Vitexin <=> UDP + Flavosativaside | cytosol_0 | - | RefSeq_._1000569_._4_._NZ_AFUG01000049_._CDS_._89877_._92012_._fwd or RefSeq_._1000569_._4_._NZ_AFUG01000049_._CDS_._92023_._93546_._fwd | -
modelB_rxn07721_c0: hydroxycinnamoyl CoA anthocyanidin 3 5 diglucoside 5 O glucoside 6 O hydroxycinnamoyltransferase | Caffeoyl CoA + Cyanin <=> CoA + Cyanidin 3 glucoside 5 caffeoylglucoside | cytosol_0 | - | fig|1000569.4.peg.1390 | -
modelB_rxn00369_c0: GTP cytidine 5 phosphotransferase | GTP + Cytidine <=> GDP + CMP + H | cytosol_0 | - | fig|1000569.4.peg.674 | -
modelB_rxn07734_c0: hydroxycinnamoyl CoA anthocyanidin 3 5 diglucoside 5 O glucoside 6 O hydroxycinnamoyltransferase | Caffeoyl CoA + Delphin <=> CoA + Delphinidin 3 glucoside 5 caffoyl glucoside | cytosol_0 | - | fig|1000569.4.peg.1390 | -
modelB_rxn00108_c0: ATP 5 hydroxymethyldeoxycytidylate phosphotransferase | ADP + 2 Deoxy 5 hydroxymethylcytidine 5 diphosphate <=> ATP + H + 5 Hydroxymethyldeoxycytidylate | cytosol_0 | - | RefSeq_._1000569_._4_._NZ_AFUG01000010_._CDS_._1732_._2706_._fwd | -
modelB_rxn04385_c0: L threonine O 3 phosphate carboxy lyase | H + L Threonine phosphate => CO2 + R 1 Aminopropan 2 yl phosphate | cytosol_0 | - | fig|1000569.4.peg.747 | -
modelB_rxn14003_c0: ATP ADP phosphatransferase | <=> | several | - | RefSeq_._1000569_._4_._NZ_AFUG01000035_._CDS_._39267_._39806_._rev | -
modelB_rxn03282_c0: R04805 | NAD + 5beta Cholestane 3alpha 7alpha 26 triol <=> NADH + H + 3alpha 7alpha Dihydroxy 5beta cholestan 26 al | cytosol_0 | - | (fig|1000569.4.peg.366) or (fig|1000569.4.peg.1437) or (fig|1000569.4.peg.365) | -
modelB_rxn04723_c0: R06914 | H2O + NAD + 3 Methylsalicylaldehyde <=> NADH + 2 H + 3 Methylsalicylate | cytosol_0 | - | RefSeq.1000569.4.NZ_AFUG01000035.CDS.8572.9606.rev or (fig|1000569.4.peg.981) | -
modelB_rxn13784_c0: RNA transcription | => RNA transcription | cytosol_0 | - | unknown gene and ((fig|1000569.4.peg.629) or RefSeq.1000569.4.NZ_AFUG01000020.CDS.6020.7306.fwd) and ((fig|1000569.4.peg.1339) or RefSeq.1000569.4.NZ_AFUG01000043.CDS.45995.46354.fwd) and unknown gene and (fig|1000569.4.peg.538) and unknown genes and ((fig|1000569.4.peg.335) or RefSeq.1000569.4.NZ_AFUG01000008.CDS.58894.59982.rev) and (fig|1000569.4.peg.785) and unknown gene and ((fig|1000569.4.peg.1076) or RefSeq.1000569.4.NZ_AFUG01000035.CDS.101283.102005.rev) and (fig|1000569.4.peg.784) and (fig|1000569.4.peg.57) | -
modelB_rxn02314_c0: ATP D tagatose 6 phosphate 1 phosphotransferase | ATP + D Tagatose 6 phosphate <=> ADP + H + D Tagatose 1 6 biphosphate | cytosol_0 | - | (fig|1000569.4.peg.896) or RefSeq.1000569.4.NZ_AFUG01000032.CDS.25970.26932.fwd | -
modelB_rxn03919_c0: D glycero beta D manno heptose 1 7 bisphosphate 7 phosphohydrolase | H2O + D Glycero D manno heptose1 7 bisphosphate => Phosphate + D Glycero D manno heptose1 phosphate | cytosol_0 | - | fig|1000569.4.peg.339 | -
modelB_rxn03211_c0: reticuline NADP oxidoreductase | NADPH + 1 2 Dehydroreticuline <=> NADP + R Reticuline | cytosol_0 | - | RefSeq_._1000569_._4_._NZ_AFUG01000038_._CDS_._21472_._22035_._rev | -
modelB_rxn07622_c0: R07831 | H2O + Dihydrophloroglucinol <=> H + 3 Hydroxy 5 oxohexanoate | cytosol_0 | - | fig|1000569.4.peg.94 | -
modelB_rxn06905_c0: R05363 | H2O + 6 Oxo 2 hydroxy 7 4 chlorophenyl 3 8 8 trichloroocta 2E 4E 7E trienoate <=> H + 2 4 Chlorophenyl 3 3 dichloropropenoate + 2 Hydroxy 3 chloropenta 2 4 dienoate | cytosol_0 | - | fig|1000569.4.peg.94 | -
modelB_rxn06461_c0: 1 4 Lactone hydroxyacylhydrolase | H2O + 1 4 Lactone <=> H + 4 Hydroxyacid | cytosol_0 | - | RefSeq_._1000569_._4_._NZ_AFUG01000043_._CDS_._101905_._102498_._fwd | -
modelB_rxn02584_c0: N Methylhexanamide amidohydrolase | H2O + N Methylhexanamide <=> Methanamine + Hexanoate | cytosol_0 | - | fig|1000569.4.peg.805 | -
modelB_rxn00299_c0: GTP 7 8 8 9 dihydrolase | H2O + GTP => Formate + H + 7 8 Dihydroneopterin 3 triphosphate | cytosol_0 | - | (fig|1000569.4.peg.486) or (fig|1000569.4.peg.1433) | -
modelB_rxn12013_c0: thiol containing reductant hydroperoxide oxidoreductase | 2 RSH + ROOH <=> H2O + Alcohol + R S S R | cytosol_0 | - | RefSeq_._1000569_._4_._NZ_AFUG01000048_._CDS_._3530_._4093_._rev | -
modelB_rxn05735_c0: aldehyde dehydrogenase aminoacetaldehyde NAD | H2O + NAD + Aminoacetaldehyde => NADH + Glycine + 2 H | cytosol_0 | - | fig|1000569.4.peg.30 | -
modelB_rxn03921_c0: R05649 | H2O + NAD + 1 Hydroxy 2 naphthaldehyde <=> NADH + 2 H + 1 Hydroxy 2 naphthoate | cytosol_0 | - | RefSeq.1000569.4.NZ_AFUG01000035.CDS.8572.9606.rev or (fig|1000569.4.peg.981) | -